# Cardiolipin Biosynthesis CL(20:4(5Z,8Z,11Z,14Z)/18:2(9Z,11Z)/16:0/20:4(5Z,8Z,11Z,14Z)) (SMP0241790)

Organism: Homo sapiens
Category: Metabolite Pathway / Metabolic

## Summary
Cardiolipin (CL) is an important component of the inner mitochondrial membrane where it constitutes about 20% of the total lipid composition. It is essential for the optimal function of numerous enzymes that are involved in mitochondrial energy metabolism (Wikipedia). Cardiolipin biosynthesis occurs mainly in the mitochondria, but there also exists an alternative synthesis route for CDP-diacylglycerol that takes place in the endoplasmic reticulum. This second route may supplement this pathway. All membrane-localized enzymes are coloured dark green in the image. First, dihydroxyacetone phosphate (or glycerone phosphate) from glycolysis is used by the cytosolic enzyme glycerol-3-phosphate dehydrogenase [NAD(+)] to synthesize sn-glycerol 3-phosphate. Second, the mitochondrial outer membrane enzyme glycerol-3-phosphate acyltransferase esterifies an acyl-group to the sn-1 position of sn-glycerol 3-phosphate to form 1-acyl-sn-glycerol 3-phosphate (lysophosphatidic acid or LPA). Third, the enzyme 1-acyl-sn-glycerol-3-phosphate acyltransferase converts LPA into phosphatidic acid (PA or 1,2-diacyl-sn-glycerol 3-phosphate) by esterifying an acyl-group to the sn-2 position of the glycerol backbone. PA is then transferred to the inner mitochondrial membrane to continue cardiolipin synthesis. Fourth, magnesium-dependent phosphatidate cytidylyltransferase catalyzes the conversion of PA into CDP-diacylglycerol. Fifth, CDP-diacylglycerol--glycerol-3-phosphate 3-phosphatidyltransferase synthesizes phosphatidylglycerophosphate (PGP). Sixth, phosphatidylglycerophosphatase and protein-tyrosine phosphatase dephosphorylates PGP to form phosphatidylglycerol (PG). Last, cardiolipin synthase catalyzes the synthesis of cardiolipin by transferring a phosphatidyl group from a second CDP-diacylglycerol to PG. It requires a divalent metal cation cofactor.

## Reactions among these elements
1. Dihydroxyacetone phosphate + NADH => Glycerol 3-phosphate + NAD; catalysed by Glycerol-3-phosphate dehydrogenase [NAD(+)], cytoplasmic (GPD1)
2. Arachidonyl-CoA + Glycerol 3-phosphate => Coenzyme A + LysoPA(20:4(5Z,8Z,11Z,14Z)/0:0); catalysed by Glycerol-3-phosphate acyltransferase (GPAM)

## Proteins
Glycerol-3-phosphate dehydrogenase [NAD(+)], cytoplasmic (GPD1, P21695); 1-Acyl-sn-glycerol-3-phosphate acyltransferase epsilon (AGPAT5, Q9NUQ2); Phosphatidate cytidylyltransferase 2 (CDS2, O95674); CDP-diacylglycerol--glycerol-3-phosphate 3-phosphatidyltransferase, mitochondrial (PGS1, Q32NB8); Phosphatidylglycerophosphatase and protein-tyrosine phosphatase 1 (PTPMT1, Q8WUK0); Cardiolipin synthase (CRLS1, Q9UJA2); Glycerol-3-phosphate acyltransferase

## Genes in the diagram
GPAM

## Metabolites
(9Z,11Z)-Octadecadienoyl-CoA; Arachidonyl-CoA; CDP-DG(16:0/20:4(5Z,8Z,11Z,14Z)); Coenzyme A; Cytidine monophosphate; Cytidine triphosphate; Dihydroxyacetone phosphate; Glycerol 3-phosphate; Hydrogen Ion; LysoPA(20:4(5Z,8Z,11Z,14Z)/0:0); NAD; NADH; PG(16:0/16:0); Phosphate; Pyrophosphate; Water

## References
PMID 16678169, PMID 21173190, PMID 22409430, PMID 18238778, PMID 16460752, PMID 24549054, PMID 7772607, PMID 14702039, PMID 17974005